EMBL GEMs Mycoplasma arthritidis 158L3 1: Transport, extracellular
Organism: Mycoplasma arthritidis 158L3 1
21 reactions and 2 genes.
The model file names no subsystems; reactions are grouped by the subsystem or pathway that their identifiers have in BiGG, VMH, KEGG or MetaCyc, so a group may be only a fragment of its pathway.

reaction | equation | compartment | EC | gene rule | PMID
ACALDt: Acetaldehyde reversible transport | Acetaldehyde [extracellular space] <=> Acetaldehyde [cytosol] | several | - | none (spontaneous) | -
BZt: Benzoate transport (diffusion) | Benzoate [extracellular space] <=> Benzoate [cytosol] | several | - | none (spontaneous) | -
CO2t: CO2 transporter via diffusion | CO2 [extracellular space] <=> CO2 [cytosol] | several | - | none (spontaneous) | -
CYTDt4: Cytidine transport in via sodium symport | Cytidine [extracellular space] + Sodium [extracellular space] => Cytidine [cytosol] + Sodium [cytosol] | several | - | - | -
ETOHt: Ethanol reversible transport | Ethanol [extracellular space] <=> Ethanol [cytosol] | several | - | - | -
FORt: Formate transport via diffusion | Formate [extracellular space] <=> Formate [cytosol] | several | - | - | -
GSNt2: Guanosine transport in via proton symport | Guanosine [extracellular space] + H+ [extracellular space] => Guanosine [cytosol] + H+ [cytosol] | several | - | - | -
H2Ot: H2O transport via diffusion | H2O [extracellular space] <=> H2O [cytosol] | several | - | none (spontaneous) | -
H2St | Hydrogen sulfide [extracellular space] <=> Hydrogen sulfide [cytosol] | several | - | none (spontaneous) | -
Kt2r: Potassium reversible transport  via proton symport | H+ [extracellular space] + Potassium [extracellular space] => H+ [cytosol] + Potassium [cytosol] | several | - | WP_012497969.1 | -
LYSt2r: L lysine reversible transport via proton symport | H+ [extracellular space] + L-Lysine [extracellular space] => H+ [cytosol] + L-Lysine [cytosol] | several | - | - | -
MALTTTRabc: Maltotetraose transport via ABC system | ATP [cytosol] + H2O [cytosol] + Maltotetraose [extracellular space] => ADP [cytosol] + H+ [cytosol] + Maltotetraose [cytosol] + Phosphate [cytosol] | several | 3.6.3 | - | -
METt2r: L methionine reversible transport via proton symport | H+ [extracellular space] + L-Methionine [extracellular space] <=> H+ [cytosol] + L-Methionine [cytosol] | several | - | - | -
NAt3_15: Sodium proton antiporter (H:NA is 1.5) | 2 Sodium [cytosol] + 3 H+ [extracellular space] => 3 H+ [cytosol] + 2 Sodium [extracellular space] | several | - | - | -
NH4t: Ammonia reversible transport | Ammonium [extracellular space] <=> Ammonium [cytosol] | several | - | none (spontaneous) | -
NMNt7: NMN transport via NMN glycohydrolase | H2O [cytosol] + NMN [extracellular space] => H+ [cytosol] + Nicotinamide [cytosol] + Alpha-D-Ribose 5-phosphate [cytosol] | several | 3.2.2.14 | - | -
O2t: O2 transport  diffusion | O2 [extracellular space] <=> O2 [cytosol] | several | - | none (spontaneous) | -
PTRCORNt7: Putrescine/ornithine antiporter | Ornithine [cytosol] + Putrescine [extracellular space] <=> Putrescine [cytosol] + Ornithine [extracellular space] | several | - | WP_012498458.1 | -
SO4t4_2: SO4t4 2 | 2 Sodium [extracellular space] + Sulfate [extracellular space] => 2 Sodium [cytosol] + Sulfate [cytosol] | several | - | - | -
THMt2: Thiamine transport in via proton symport | H+ [extracellular space] + Thiamin [extracellular space] => H+ [cytosol] + Thiamin [cytosol] | several | - | - | -
XANt: Xanthine reversible transport | Xanthine [extracellular space] <=> Xanthine [cytosol] | several | - | - | -

Genes: WP_012497969.1, WP_012498458.1